Cardiolipin Biosynthesis CL(16:0/a-21:0/22:0/i-22:0) (SMP0639369)

Organism: Rattus norvegicus
Category: Metabolite Pathway / Metabolic
Propagated by homology from SMP0208513

Description:
Cardiolipin (CL) is an important component of the inner mitochondrial membrane where it constitutes about 20% of the total lipid composition. It is essential for the optimal function of numerous enzymes that are involved in mitochondrial energy metabolism (Wikipedia). Cardiolipin biosynthesis occurs mainly in the mitochondria, but there also exists an alternative synthesis route for CDP-diacylglycerol that takes place in the endoplasmic reticulum. This second route may supplement this pathway. All membrane-localized enzymes are coloured dark green in the image. First, dihydroxyacetone phosphate (or glycerone phosphate) from glycolysis is used by the cytosolic enzyme glycerol-3-phosphate dehydrogenase [NAD(+)] to synthesize sn-glycerol 3-phosphate. Second, the mitochondrial outer membrane enzyme glycerol-3-phosphate acyltransferase esterifies an acyl-group to the sn-1 position of sn-glycerol 3-phosphate to form 1-acyl-sn-glycerol 3-phosphate (lysophosphatidic acid or LPA). Third, the enzyme 1-acyl-sn-glycerol-3-phosphate acyltransferase converts LPA into phosphatidic acid (PA or 1,2-diacyl-sn-glycerol 3-phosphate) by esterifying an acyl-group to the sn-2 position of the glycerol backbone. PA is then transferred to the inner mitochondrial membrane to continue cardiolipin synthesis. Fourth, magnesium-dependent phosphatidate cytidylyltransferase catalyzes the conversion of PA into CDP-diacylglycerol. Fifth, CDP-diacylglycerol--glycerol-3-phosphate 3-phosphatidyltransferase synthesizes phosphatidylglycerophosphate (PGP). Sixth, phosphatidylglycerophosphatase and protein-tyrosine phosphatase dephosphorylates PGP to form phosphatidylglycerol (PG). Last, cardiolipin synthase catalyzes the synthesis of cardiolipin by transferring a phosphatidyl group from a second CDP-diacylglycerol to PG. It requires a divalent metal cation cofactor.

References:
PMID 15057822, PMID 22673903, PMID 15489334, PMID 15632090